A KEGG organism pathway
Organism: Alistipes shahii (Prokaryotes > Bacteria > Bacteroidota > Alistipes)
Projected from a reference pathway through KEGG orthologs, so not all of it need apply to this organism.

Reaction sequence 1
(1) Pyruvate => (R)-2-Methylmalate. Acetyl-CoA + Pyruvate + H2O <=> (R)-2-Methylmalate + CoA (R07399, EC 2.3.3.21). Catalysed by (R)-citramalate synthase: AL1_28190.
(2) (R)-2-Methylmalate => 2-Methylmaleate. (R)-2-Methylmalate <=> 2-Methylmaleate + H2O (R03896, EC 4.2.1.35). Catalysed by 3-isopropylmalate/(R)-2-methylmalate dehydratase large subunit: AL1_28210; 3-isopropylmalate/(R)-2-methylmalate dehydratase small subunit: AL1_28200.
(3) 2-Methylmaleate => D-erythro-3-Methylmalate. 2-Methylmaleate + H2O <=> D-erythro-3-Methylmalate (R03898, EC 4.2.1.35). Catalysed by 3-isopropylmalate/(R)-2-methylmalate dehydratase large subunit: AL1_28210; 3-isopropylmalate/(R)-2-methylmalate dehydratase small subunit: AL1_28200.
(4) D-erythro-3-Methylmalate => 2-Oxobutanoate. 2-Oxobutanoate + CO2 + NADH + H+ <=> D-erythro-3-Methylmalate + NAD+ (R00994, EC 1.1.1.85). Catalysed by 3-isopropylmalate dehydrogenase: AL1_28180.

Reaction sequence 2 (genes listed for only part of it)
(1) Pyruvate + Thiamin diphosphate => 2-(alpha-Hydroxyethyl)thiamine diphosphate. Pyruvate + Thiamin diphosphate <=> 2-(alpha-Hydroxyethyl)thiamine diphosphate + CO2 (R00014, EC 2.2.1.6). Catalysed by acetolactate synthase I/II/III large subunit: AL1_08310; acetolactate synthase I/III small subunit: AL1_08300.
(2) 2-(alpha-Hydroxyethyl)thiamine diphosphate + Enzyme N6-(lipoyl)lysine => [Dihydrolipoyllysine-residue acetyltransferase] S-acetyldihydrolipoyllysine + Thiamin diphosphate. Reaction R03270. No gene is listed for this step.
(3) [Dihydrolipoyllysine-residue acetyltransferase] S-acetyldihydrolipoyllysine => Acetyl-CoA + Enzyme N6-(dihydrolipoyl)lysine. Reaction R02569. No gene is listed for this step.
- Alternative to steps 1-3: Pyruvate => Acetyl-CoA. Pyruvate + CoA + NAD+ <=> Acetyl-CoA + CO2 + NADH + H+ (R00209, EC 1.2.1.104). Catalysed by dihydrolipoyl dehydrogenase: AL1_07060. Alternatively: 2 Reduced ferredoxin + Acetyl-CoA + CO2 + 2 H+ <=> 2 Oxidized ferredoxin + Pyruvate + CoA (R01196, EC 1.2.7.1, 1.2.7.11). Catalysed by 2-oxoglutarate/2-oxoacid ferredoxin oxidoreductase subunit alpha: AL1_06910; 2-oxoglutarate/2-oxoacid ferredoxin oxidoreductase subunit beta: AL1_00900, AL1_06900; pyruvate-ferredoxin/flavodoxin oxidoreductase: AL1_13430. Alternatively: Pyruvate + CoA + Oxidized flavodoxin <=> Acetyl-CoA + CO2 + Reduced flavodoxin (R10866, EC 1.2.8.1). Catalysed by pyruvate-ferredoxin/flavodoxin oxidoreductase: AL1_13430.
(4) Enzyme N6-(dihydrolipoyl)lysine => Enzyme N6-(lipoyl)lysine. Enzyme N6-(dihydrolipoyl)lysine + NAD+ <=> Enzyme N6-(lipoyl)lysine + NADH + H+ (R07618, EC 1.8.1.4). Catalysed by dihydrolipoyl dehydrogenase: AL1_07060.

Reaction sequence 3 (genes listed for only part of it)
(1) L-Glutamate => N-Acetyl-L-glutamate. Reaction R00259. No gene is listed for this step.
(2) N-Acetyl-L-glutamate => N-Acetyl-L-glutamate 5-phosphate. ATP + N-Acetyl-L-glutamate <=> ADP + N-Acetyl-L-glutamate 5-phosphate (R02649, EC 2.7.2.8). Catalysed by acetylglutamate kinase: AL1_17550.
(3) N-Acetyl-L-glutamate 5-phosphate => N-Acetyl-L-glutamate 5-semialdehyde. N-Acetyl-L-glutamate 5-semialdehyde + Orthophosphate + NADP+ <=> N-Acetyl-L-glutamate 5-phosphate + NADPH + H+ (R03443, EC 1.2.1.38). Catalysed by N-acetyl-gamma-glutamyl-phosphate reductase: AL1_17580.
(4) N-Acetyl-L-glutamate 5-semialdehyde => N-Acetylornithine. N-Acetylornithine + 2-Oxoglutarate <=> N-Acetyl-L-glutamate 5-semialdehyde + L-Glutamate (R02283, EC 2.6.1.11). Catalysed by acetylornithine/N-succinyldiaminopimelate aminotransferase: AL1_17570.
(5) N-Acetylornithine => L-Ornithine. Reaction R00669 or R02282. No gene is listed for this step.

Reaction sequence 4 (genes listed for only part of it)
(1) 3-Methyl-2-oxobutanoic acid + Acetyl-CoA => alpha-Isopropylmalate. Reaction R01213. No gene is listed for this step.
(2) alpha-Isopropylmalate => (2R,3S)-3-Isopropylmalate. alpha-Isopropylmalate <=> 2-Isopropylmaleate + H2O (R03968, EC 4.2.1.33). Catalysed by 3-isopropylmalate/(R)-2-methylmalate dehydratase large subunit: AL1_28210; 3-isopropylmalate/(R)-2-methylmalate dehydratase small subunit: AL1_28200. Then: (2R,3S)-3-Isopropylmalate <=> 2-Isopropylmaleate + H2O (R04001, EC 4.2.1.33). Catalysed by 3-isopropylmalate/(R)-2-methylmalate dehydratase large subunit: AL1_28210; 3-isopropylmalate/(R)-2-methylmalate dehydratase small subunit: AL1_28200.
(3) (2R,3S)-3-Isopropylmalate => 4-Methyl-2-oxopentanoate. (2R,3S)-3-Isopropylmalate + NAD+ <=> (2S)-2-Isopropyl-3-oxosuccinate + NADH + H+ (R04426, EC 1.1.1.85). Catalysed by 3-isopropylmalate dehydrogenase: AL1_28180. Then: 4-Methyl-2-oxopentanoate + CO2 <=> (2S)-2-Isopropyl-3-oxosuccinate (R01652). Non-enzymatic.

Further reactions
- Pyruvate => (S)-2-Acetolactate. (S)-2-Acetolactate + CO2 <=> 2 Pyruvate (R00226, EC 2.2.1.6). Catalysed by acetolactate synthase I/II/III large subunit: AL1_08310; acetolactate synthase I/III small subunit: AL1_08300.
- (R)-2,3-Dihydroxy-3-methylbutanoate => 3-Methyl-2-oxobutanoic acid. (R)-2,3-Dihydroxy-3-methylbutanoate <=> 3-Methyl-2-oxobutanoic acid + H2O (R04441, EC 4.2.1.9). Catalysed by dihydroxy-acid dehydratase: AL1_08320.
- 2-Oxobutanoate => (S)-2-Aceto-2-hydroxybutanoate. Pyruvate + 2-Oxobutanoate <=> (S)-2-Aceto-2-hydroxybutanoate + CO2 (R08648, EC 2.2.1.6). Catalysed by acetolactate synthase I/II/III large subunit: AL1_08310; acetolactate synthase I/III small subunit: AL1_08300.
- (R)-2,3-Dihydroxy-3-methylpentanoate => (S)-3-Methyl-2-oxopentanoic acid. (R)-2,3-Dihydroxy-3-methylpentanoate <=> (S)-3-Methyl-2-oxopentanoic acid + H2O (R05070, EC 4.2.1.9). Catalysed by dihydroxy-acid dehydratase: AL1_08320.
- L-Aspartate => 4-Phospho-L-aspartate. ATP + L-Aspartate <=> ADP + 4-Phospho-L-aspartate (R00480, EC 2.7.2.4). Catalysed by aspartate kinase: AL1_23220.
- 4-Phospho-L-aspartate => L-Aspartate 4-semialdehyde. L-Aspartate 4-semialdehyde + Orthophosphate + NADP+ <=> 4-Phospho-L-aspartate + NADPH + H+ (R02291, EC 1.2.1.11). Catalysed by aspartate-semialdehyde dehydrogenase: AL1_23320.
- Links 2-Oxoglutarate + L-Phenylalanine and L-Glutamate + Phenylpyruvate. L-Phenylalanine + 2-Oxoglutarate <=> Phenylpyruvate + L-Glutamate (R00694, EC 2.6.1.1). Catalysed by aspartate aminotransferase: AL1_26810.
- Links 2-Oxoglutarate + L-Tyrosine and L-Glutamate + 3-(4-Hydroxyphenyl)pyruvate. L-Tyrosine + 2-Oxoglutarate <=> 3-(4-Hydroxyphenyl)pyruvate + L-Glutamate (R00734, EC 2.6.1.1). Catalysed by aspartate aminotransferase: AL1_26810.
- 2-Oxoglutarate => Succinyl-CoA. 2 Reduced ferredoxin + Succinyl-CoA + CO2 + 2 H+ <=> 2 Oxidized ferredoxin + 2-Oxoglutarate + CoA (R01197, EC 1.2.7.11, 1.2.7.3). Catalysed by 2-oxoglutarate/2-oxoacid ferredoxin oxidoreductase subunit alpha: AL1_06910; 2-oxoglutarate/2-oxoacid ferredoxin oxidoreductase subunit beta: AL1_00900, AL1_06900; 2-oxoglutarate ferredoxin oxidoreductase subunit delta: AL1_06920; 2-oxoglutarate ferredoxin oxidoreductase subunit gamma: AL1_06890.
- 2-Oxoglutarate => Succinyl-CoA. 2-Oxoglutarate + CoA + NAD+ <=> Succinyl-CoA + CO2 + NADH + H+ (R08549, EC 1.2.1.105). Catalysed by dihydrolipoyl dehydrogenase: AL1_07060.
- 2-Oxoadipate => Glutaryl-CoA. 2-Oxoadipate + CoA + NAD+ <=> Glutaryl-CoA + CO2 + NADH + H+ (R01933, EC 1.2.1.-). Catalysed by dihydrolipoyl dehydrogenase: AL1_07060.
- 3-Methyl-2-oxobutanoic acid => 2-Methylpropanoyl-CoA. 3-Methyl-2-oxobutanoic acid + CoA + NAD+ <=> 2-Methylpropanoyl-CoA + CO2 + NADH + H+ (R01210, EC 1.2.1.25). Catalysed by dihydrolipoyl dehydrogenase: AL1_07060.
- (S)-3-Methyl-2-oxopentanoic acid => (S)-2-Methylbutanoyl-CoA. (S)-3-Methyl-2-oxopentanoic acid + CoA + NAD+ <=> (S)-2-Methylbutanoyl-CoA + CO2 + NADH + H+ (R03171, EC 1.2.1.25). Catalysed by dihydrolipoyl dehydrogenase: AL1_07060.
- Oxaloacetate <=> L-Aspartate. L-Aspartate + 2-Oxoglutarate <=> Oxaloacetate + L-Glutamate (R00355, EC 2.6.1.1). Catalysed by aspartate aminotransferase: AL1_26810.
- alpha-Isopropylmalate => (2R,3S)-3-Isopropylmalate. (2R,3S)-3-Isopropylmalate <=> alpha-Isopropylmalate (R10170, EC 4.2.1.33). Catalysed by 3-isopropylmalate/(R)-2-methylmalate dehydratase large subunit: AL1_28210; 3-isopropylmalate/(R)-2-methylmalate dehydratase small subunit: AL1_28200.
- (2R,3S)-3-Isopropylmalate => 4-Methyl-2-oxopentanoate. (2R,3S)-3-Isopropylmalate + NAD+ <=> 4-Methyl-2-oxopentanoate + CO2 + NADH + H+ (R10052, EC 1.1.1.85). Catalysed by 3-isopropylmalate dehydrogenase: AL1_28180.
- 4-Methyl-2-oxopentanoate => 3-Methylbutanoyl-CoA. 4-Methyl-2-oxopentanoate + CoA + NAD+ <=> 3-Methylbutanoyl-CoA + CO2 + NADH + H+ (R01651, EC 1.2.1.25). Catalysed by dihydrolipoyl dehydrogenase: AL1_07060.
- 2-(2'-Methylthio)ethylmalic acid <=> 3-(2'-Methylthio)ethylmalic acid (R08620, EC 4.2.1.170). Catalysed by 3-isopropylmalate/(R)-2-methylmalate dehydratase large subunit: AL1_28210.
- 2-(3'-Methylthio)propylmalic acid <=> 3-(3'-Methylthio)propylmalic acid (R08624, EC 4.2.1.170). Catalysed by 3-isopropylmalate/(R)-2-methylmalate dehydratase large subunit: AL1_28210.
- 2-(4'-Methylthio)butylmalic acid <=> 3-(4'-Methylthio)butylmalic acid (R08628, EC 4.2.1.170). Catalysed by 3-isopropylmalate/(R)-2-methylmalate dehydratase large subunit: AL1_28210.
- 2-(5'-Methylthio)pentylmalic acid <=> 3-(5'-Methylthio)pentylmalic acid (R08634, EC 4.2.1.170). Catalysed by 3-isopropylmalate/(R)-2-methylmalate dehydratase large subunit: AL1_28210.
- 2-(6'-Methylthio)hexylmalic acid <=> 3-(6'-Methylthio)hexylmalic acid (R08641, EC 4.2.1.170). Catalysed by 3-isopropylmalate/(R)-2-methylmalate dehydratase large subunit: AL1_28210.
- 2-(7'-Methylthio)heptylmalic acid <=> 3-(7'-Methylthio)heptylmalic acid (R08645, EC 4.2.1.170). Catalysed by 3-isopropylmalate/(R)-2-methylmalate dehydratase large subunit: AL1_28210.

The pathway described above: 2-Oxocarboxylic acid metabolism - Alistipes shahii
KEGG pathway ash01210
Class: Pathway map

2-Oxocarboxylic acids, also called 2-oxo acids and alpha-keto acids, are the most elementary set of metabolites that includes pyruvate (2-oxopropanoate), 2-oxobutanoate, oxaloacetate (2-oxosuccinate) and 2-oxoglutarate. This diagram illustrates the architecture of chain extension and modification reaction modules for 2-oxocarboxylic acids. The chain extension module RM001 is a tricarboxylic pathway where acetyl-CoA derived carbon is used to extend the chain length by one. The chain modification modules RM002 (including RM032) and RM033, together with a reductive amination step (RC00006 or RC00036), generate basic and branched-chain amino acids, respectively. The modification module RM030 is used in the biosynthesis of glucosinolates, a class of plant secondary metabolites, for conversion to oxime followed by addition of thio-glucose moiety. Furthermore, the chain extension from 2-oxoadipate to 2-oxosuberate is followed by coenzyme B biosynthesis in methonogenic archaea.

Modules complete in this genome
- Isoleucine biosynthesis, pyruvate => 2-oxobutanoate (M00535)
- Pyruvate oxidation, pyruvate => acetyl-CoA (M00307)
